NAD salvage pathway I (PNC VI cycle) in Lachnobacterium bovis C6A12
Subsystem of Lachnobacterium_bovis_C6A12_[LacbovC6A12_FD]-draft (thh32/MiMiC2), a genome-scale metabolic model of Lachnobacterium bovis C6A12. It holds 4 reactions and 2 genes.

- H2O + NAD → 2 H+ + AMP + Nicotinamide ribonucleotide in the cytosol. NAD+ phosphohydrolase (EC 3.6.1.22), encoded by scaffold00009_101289_102146.
- ATP + NH3 + Deamido-NAD → PPi + 2 H+ + NAD + AMP in the cytosol. deamido-NAD+:ammonia ligase (AMP-forming) (EC 6.3.5.1), encoded by scaffold00011_56932_58782.
- H2O + ATP + L-Glutamine + Deamido-NAD → PPi + 2 H+ + NAD + L-Glutamate + AMP in the cytosol. Deamido-NAD+:L-glutamine amido-ligase (AMP-forming) (EC 6.3.5.1), encoded by scaffold00011_56932_58782.
- H2O + Deamido-NAD → 2 H+ + AMP + Nicotinate ribonucleotide in the cytosol. Deamino-NAD+ nucleotidohydrolase (EC 3.6.1.22), encoded by scaffold00009_101289_102146.

Genes: scaffold00009_101289_102146, scaffold00011_56932_58782